One subsystem of 28189.7 (emmamglass/PATHGENN), a genome-scale metabolic model of Capnocytophaga cynodegmi: 3 reactions and 1 gene.
The model file names no subsystems; reactions are grouped by the subsystem or pathway that their identifiers have in BiGG, VMH, KEGG or MetaCyc, so a group may be only a fragment of its pathway.

reaction | equation | compartment | EC | gene rule | PMID
(-)-Limonene,NADPH:oxygen oxidoreductase (6-hydroxylating) | NADPH + O2 + H+ + Limonene -> (-)-trans-Carveol + H2O + NADP | cytosol | 1.14.13.48 | ag:AAC25032 | -
Carveol Dehydrogenase | NADP + (-)-trans-Carveol <-> Carvol + NADPH + H+ | cytosol | 1.1.1.243 | ag:AAC25032 | -
(-)-Limonene,NADPH:oxygen oxidoreductase (7-hydroxylating) | NADPH + O2 + H+ + Limonene -> Perillyl alcohol + H2O + NADP | cytosol | 1.14.13.49 | ag:AAC25032 | -

Subsystem: Monoterpenoid biosynthesis